Pathway: Fatty acid metabolism - Spiractinospora alimapuensis
KEGG pathway saiu01212
Organism: Spiractinospora alimapuensis (Prokaryotes > Bacteria > Actinomycetota > Spiractinospora)
Genes are placed on KEGG's reference pathway by orthology. The organism may not use every step.
Class: Pathway map

## beta-Oxidation (module M00087, partly present)
1) Palmitoyl-CoA => trans-Hexadec-2-enoyl-CoA. Palmitoyl-CoA + FAD <=> trans-Hexadec-2-enoyl-CoA + FADH2 (R01279, EC 1.3.3.6, 1.3.8.8). Catalysed by acyl-CoA oxidase: J4H86_08340; long-chain-acyl-CoA dehydrogenase: J4H86_17355.
2) trans-Hexadec-2-enoyl-CoA <=> (S)-3-Hydroxyhexadecanoyl-CoA. (S)-3-Hydroxyhexadecanoyl-CoA <=> trans-Hexadec-2-enoyl-CoA + H2O (R04738, EC 4.2.1.17). Catalysed by enoyl-CoA hydratase: J4H86_22790.
3) (S)-3-Hydroxyhexadecanoyl-CoA <=> 3-Oxopalmitoyl-CoA. Reaction R04737. No gene is listed for this step.
4) 3-Oxopalmitoyl-CoA <=> Tetradecanoyl-CoA + Acetyl-CoA. Tetradecanoyl-CoA + Acetyl-CoA <=> CoA + 3-Oxopalmitoyl-CoA (R03991, EC 2.3.1.16). Catalysed by acetyl-CoA acyltransferase: J4H86_17345, J4H86_00705.
5) Tetradecanoyl-CoA => trans-Tetradec-2-enoyl-CoA. Tetradecanoyl-CoA + FAD <=> trans-Tetradec-2-enoyl-CoA + FADH2 (R03990, EC 1.3.3.6, 1.3.8.8). Catalysed by acyl-CoA oxidase: J4H86_08340; long-chain-acyl-CoA dehydrogenase: J4H86_17355.
6) trans-Tetradec-2-enoyl-CoA <=> (S)-3-Hydroxytetradecanoyl-CoA. (S)-3-Hydroxytetradecanoyl-CoA <=> trans-Tetradec-2-enoyl-CoA + H2O (R04740, EC 4.2.1.17). Catalysed by enoyl-CoA hydratase: J4H86_22790.
7) (S)-3-Hydroxytetradecanoyl-CoA <=> 3-Oxotetradecanoyl-CoA. Reaction R04739. No gene is listed for this step.
8) 3-Oxotetradecanoyl-CoA <=> Lauroyl-CoA + Acetyl-CoA. Lauroyl-CoA + Acetyl-CoA <=> CoA + 3-Oxotetradecanoyl-CoA (R03858, EC 2.3.1.16). Catalysed by acetyl-CoA acyltransferase: J4H86_17345, J4H86_00705.
9) Lauroyl-CoA => 2-trans-Dodecenoyl-CoA. Lauroyl-CoA + FAD <=> 2-trans-Dodecenoyl-CoA + FADH2 (R03857, EC 1.3.3.6, 1.3.8.8). Catalysed by acyl-CoA oxidase: J4H86_08340; long-chain-acyl-CoA dehydrogenase: J4H86_17355.
10) 2-trans-Dodecenoyl-CoA <=> (S)-3-Hydroxydodecanoyl-CoA. (S)-3-Hydroxydodecanoyl-CoA <=> 2-trans-Dodecenoyl-CoA + H2O (R04170, EC 4.2.1.17). Catalysed by enoyl-CoA hydratase: J4H86_22790.
11) (S)-3-Hydroxydodecanoyl-CoA <=> 3-Oxododecanoyl-CoA. Reaction R04741. No gene is listed for this step.
12) 3-Oxododecanoyl-CoA <=> Decanoyl-CoA + Acetyl-CoA. Decanoyl-CoA + Acetyl-CoA <=> CoA + 3-Oxododecanoyl-CoA (R04742, EC 2.3.1.16). Catalysed by acetyl-CoA acyltransferase: J4H86_17345, J4H86_00705.
13) Decanoyl-CoA => trans-Dec-2-enoyl-CoA. Decanoyl-CoA + FAD <=> trans-Dec-2-enoyl-CoA + FADH2 (R04754, EC 1.3.3.6, 1.3.8.8). Catalysed by acyl-CoA oxidase: J4H86_08340; long-chain-acyl-CoA dehydrogenase: J4H86_17355.
14) trans-Dec-2-enoyl-CoA <=> (S)-Hydroxydecanoyl-CoA. (S)-Hydroxydecanoyl-CoA <=> trans-Dec-2-enoyl-CoA + H2O (R04744, EC 4.2.1.17). Catalysed by enoyl-CoA hydratase: J4H86_22790.
15) (S)-Hydroxydecanoyl-CoA <=> 3-Oxodecanoyl-CoA. Reaction R04743. No gene is listed for this step.
16) 3-Oxodecanoyl-CoA <=> Octanoyl-CoA + Acetyl-CoA. Octanoyl-CoA + Acetyl-CoA <=> CoA + 3-Oxodecanoyl-CoA (R03778, EC 2.3.1.16). Catalysed by acetyl-CoA acyltransferase: J4H86_17345, J4H86_00705.
17) Octanoyl-CoA => trans-Oct-2-enoyl-CoA. Octanoyl-CoA + FAD <=> trans-Oct-2-enoyl-CoA + FADH2 (R03777, EC 1.3.3.6, 1.3.8.8). Catalysed by acyl-CoA oxidase: J4H86_08340; long-chain-acyl-CoA dehydrogenase: J4H86_17355.
18) trans-Oct-2-enoyl-CoA <=> (S)-3-Hydroxyoctanoyl-CoA. (S)-3-Hydroxyoctanoyl-CoA <=> trans-Oct-2-enoyl-CoA + H2O (R04746, EC 4.2.1.17). Catalysed by enoyl-CoA hydratase: J4H86_22790.
19) (S)-3-Hydroxyoctanoyl-CoA <=> 3-Oxooctanoyl-CoA. Reaction R04745. No gene is listed for this step.
20) 3-Oxooctanoyl-CoA <=> Hexanoyl-CoA + Acetyl-CoA. Hexanoyl-CoA + Acetyl-CoA <=> CoA + 3-Oxooctanoyl-CoA (R04747, EC 2.3.1.16). Catalysed by acetyl-CoA acyltransferase: J4H86_17345, J4H86_00705.
21) Hexanoyl-CoA => trans-Hex-2-enoyl-CoA. Hexanoyl-CoA + FAD <=> trans-Hex-2-enoyl-CoA + FADH2 (R04751, EC 1.3.3.6, 1.3.8.8). Catalysed by acyl-CoA oxidase: J4H86_08340; long-chain-acyl-CoA dehydrogenase: J4H86_17355.
22) trans-Hex-2-enoyl-CoA <=> (S)-Hydroxyhexanoyl-CoA. (S)-Hydroxyhexanoyl-CoA <=> trans-Hex-2-enoyl-CoA + H2O (R04749, EC 4.2.1.17). Catalysed by enoyl-CoA hydratase: J4H86_22790.
23) (S)-Hydroxyhexanoyl-CoA <=> 3-Oxohexanoyl-CoA. Reaction R04748. No gene is listed for this step.
24) 3-Oxohexanoyl-CoA <=> Butanoyl-CoA + Acetyl-CoA. Acetyl-CoA + Butanoyl-CoA <=> CoA + 3-Oxohexanoyl-CoA (R01177, EC 2.3.1.16, 2.3.1.9). Catalysed by acetyl-CoA C-acetyltransferase: J4H86_11285, J4H86_17345, J4H86_21905; acetyl-CoA acyltransferase: J4H86_17345, J4H86_00705.
25) Butanoyl-CoA <=> Crotonoyl-CoA. Butanoyl-CoA + FAD <=> FADH2 + Crotonoyl-CoA (R01175, EC 1.3.3.6). Catalysed by acyl-CoA oxidase: J4H86_08340.
26) Crotonoyl-CoA <=> (S)-3-Hydroxybutanoyl-CoA. (S)-3-Hydroxybutanoyl-CoA <=> Crotonoyl-CoA + H2O (R03026, EC 4.2.1.17). Catalysed by enoyl-CoA hydratase: J4H86_22790.
27) (S)-3-Hydroxybutanoyl-CoA <=> Acetoacetyl-CoA. Reaction R01975. No gene is listed for this step.
28) Acetoacetyl-CoA <=> Acetyl-CoA. 2 Acetyl-CoA <=> CoA + Acetoacetyl-CoA (R00238, EC 2.3.1.16, 2.3.1.9). Catalysed by acetyl-CoA C-acetyltransferase: J4H86_11285, J4H86_17345, J4H86_21905; acetyl-CoA acyltransferase: J4H86_17345, J4H86_00705.

## Fatty acid biosynthesis, initiation (module M00082, partly present)
1) Acetyl-CoA => Malonyl-CoA. ATP + Acetyl-CoA + HCO3- <=> ADP + Orthophosphate + Malonyl-CoA (R00742, EC 6.4.1.2). Catalysed by acetyl-CoA carboxylase, biotin carboxylase subunit: J4H86_14660.
2) Malonyl-CoA => Malonyl-[acyl-carrier protein]. Malonyl-CoA + Acyl-carrier protein <=> CoA + Malonyl-[acyl-carrier protein] (R01626, EC 2.3.1.39). Catalysed by [acyl-carrier-protein] S-malonyltransferase: J4H86_26355.
3) From the substrate of step 1: Acetyl-CoA => Acetyl-[acyl-carrier protein]. Reaction R01624. No gene is listed for this step.
4) Acetyl-[acyl-carrier protein] + Malonyl-[acyl-carrier protein] => Acetoacetyl-[acp]. Acetyl-[acyl-carrier protein] + Malonyl-[acyl-carrier protein] <=> Acetoacetyl-[acp] + CO2 + Acyl-carrier protein (R04355, EC 2.3.1.179). Catalysed by 3-oxoacyl-[acyl-carrier-protein] synthase II: J4H86_24200, fabF (J4H86_26340).
* Alternative to steps 3-4: Acetyl-CoA + Malonyl-[acyl-carrier protein] => Acetoacetyl-[acp]. Acetyl-CoA + Malonyl-[acyl-carrier protein] <=> Acetoacetyl-[acp] + CoA + CO2 (R10707, EC 2.3.1.180). Catalysed by 3-oxoacyl-[acyl-carrier-protein] synthase III: J4H86_22985, J4H86_26350.

## Further reactions
* Acetoacetyl-[acp] => (3R)-3-Hydroxybutanoyl-[acyl-carrier protein]. (3R)-3-Hydroxybutanoyl-[acyl-carrier protein] + NADP+ <=> Acetoacetyl-[acp] + NADPH + H+ (R04533, EC 1.1.1.100). Catalysed by 3-oxoacyl-[acyl-carrier protein] reductase: fabG (J4H86_02330), J4H86_02645, J4H86_04850, J4H86_13475, J4H86_22165.
* Butyryl-[acp] + Malonyl-[acyl-carrier protein] => 3-Oxohexanoyl-[acp]. Butyryl-[acp] + Malonyl-[acyl-carrier protein] <=> 3-Oxohexanoyl-[acp] + CO2 + Acyl-carrier protein (R04952, EC 2.3.1.179). Catalysed by 3-oxoacyl-[acyl-carrier-protein] synthase II: J4H86_24200, fabF.
* 3-Oxohexanoyl-[acp] => (3R)-3-Hydroxyhexanoyl-[acyl-carrier protein]. (3R)-3-Hydroxyhexanoyl-[acyl-carrier protein] + NADP+ <=> 3-Oxohexanoyl-[acp] + NADPH + H+ (R04953, EC 1.1.1.100). Catalysed by 3-oxoacyl-[acyl-carrier protein] reductase: fabG, J4H86_02645, J4H86_04850, J4H86_13475, J4H86_22165.
* Hexanoyl-[acp] + Malonyl-[acyl-carrier protein] => 3-Oxooctanoyl-[acp]. Hexanoyl-[acp] + Malonyl-[acyl-carrier protein] <=> 3-Oxooctanoyl-[acp] + CO2 + Acyl-carrier protein (R04957, EC 2.3.1.179). Catalysed by 3-oxoacyl-[acyl-carrier-protein] synthase II: J4H86_24200, fabF.
* 3-Oxooctanoyl-[acp] => (3R)-3-Hydroxyoctanoyl-[acyl-carrier protein]. (3R)-3-Hydroxyoctanoyl-[acyl-carrier protein] + NADP+ <=> 3-Oxooctanoyl-[acp] + NADPH + H+ (R04536, EC 1.1.1.100). Catalysed by 3-oxoacyl-[acyl-carrier protein] reductase: fabG, J4H86_02645, J4H86_04850, J4H86_13475, J4H86_22165.
* Octanoyl-[acp] + Malonyl-[acyl-carrier protein] => 3-Oxodecanoyl-[acp]. Octanoyl-[acp] + Malonyl-[acyl-carrier protein] <=> 3-Oxodecanoyl-[acp] + CO2 + Acyl-carrier protein (R04960, EC 2.3.1.179). Catalysed by 3-oxoacyl-[acyl-carrier-protein] synthase II: J4H86_24200, fabF.
* 3-Oxodecanoyl-[acp] => (3R)-3-Hydroxydecanoyl-[acyl-carrier protein]. (3R)-3-Hydroxydecanoyl-[acyl-carrier protein] + NADP+ <=> 3-Oxodecanoyl-[acp] + NADPH (R04534, EC 1.1.1.100). Catalysed by 3-oxoacyl-[acyl-carrier protein] reductase: fabG, J4H86_02645, J4H86_04850, J4H86_13475, J4H86_22165.
* Decanoyl-[acp] + Malonyl-[acyl-carrier protein] => 3-Oxododecanoyl-[acp]. Decanoyl-[acp] + Malonyl-[acyl-carrier protein] <=> 3-Oxododecanoyl-[acp] + CO2 + Acyl-carrier protein (R04963, EC 2.3.1.179). Catalysed by 3-oxoacyl-[acyl-carrier-protein] synthase II: J4H86_24200, fabF.
* 3-Oxododecanoyl-[acp] => (3R)-3-Hydroxydodecanoyl-[acyl-carrier protein]. (3R)-3-Hydroxydodecanoyl-[acyl-carrier protein] + NADP+ <=> 3-Oxododecanoyl-[acp] + NADPH + H+ (R04964, EC 1.1.1.100). Catalysed by 3-oxoacyl-[acyl-carrier protein] reductase: fabG, J4H86_02645, J4H86_04850, J4H86_13475, J4H86_22165.
* Dodecanoyl-[acyl-carrier protein] + Malonyl-[acyl-carrier protein] => 3-Oxotetradecanoyl-[acp]. Dodecanoyl-[acyl-carrier protein] + Malonyl-[acyl-carrier protein] <=> 3-Oxotetradecanoyl-[acp] + CO2 + Acyl-carrier protein (R04726, EC 2.3.1.179). Catalysed by 3-oxoacyl-[acyl-carrier-protein] synthase II: J4H86_24200, fabF.
* 3-Oxotetradecanoyl-[acp] => (3R)-3-Hydroxytetradecanoyl-[acyl-carrier protein]. (3R)-3-Hydroxytetradecanoyl-[acyl-carrier protein] + NADP+ <=> 3-Oxotetradecanoyl-[acp] + NADPH + H+ (R04566, EC 1.1.1.100). Catalysed by 3-oxoacyl-[acyl-carrier protein] reductase: fabG, J4H86_02645, J4H86_04850, J4H86_13475, J4H86_22165.
* Tetradecanoyl-[acp] + Malonyl-[acyl-carrier protein] => 3-Oxohexadecanoyl-[acp]. Tetradecanoyl-[acp] + Malonyl-[acyl-carrier protein] <=> 3-Oxohexadecanoyl-[acp] + CO2 + Acyl-carrier protein (R04968, EC 2.3.1.179). Catalysed by 3-oxoacyl-[acyl-carrier-protein] synthase II: J4H86_24200, fabF.
* 3-Oxohexadecanoyl-[acp] => (3R)-3-Hydroxypalmitoyl-[acyl-carrier protein]. (3R)-3-Hydroxypalmitoyl-[acyl-carrier protein] + NADP+ <=> 3-Oxohexadecanoyl-[acp] + NADPH + H+ (R04543, EC 1.1.1.100). Catalysed by 3-oxoacyl-[acyl-carrier protein] reductase: fabG, J4H86_02645, J4H86_04850, J4H86_13475, J4H86_22165.
* (6Z,9Z,12Z,15Z,18Z,21Z)-Tetracosahexaenoyl-CoA => (2E,6Z,9Z,12Z,15Z,18Z,21Z)-Tetracosaheptaenoyl-CoA. (6Z,9Z,12Z,15Z,18Z,21Z)-Tetracosahexaenoyl-CoA + Oxygen <=> (2E,6Z,9Z,12Z,15Z,18Z,21Z)-Tetracosaheptaenoyl-CoA + Hydrogen peroxide (R07934, EC 1.3.3.6). Catalysed by acyl-CoA oxidase: J4H86_08340.
* (6Z,9Z,12Z,15Z,18Z)-Tetracosapentaenoyl-CoA => (2E,6Z,9Z,12Z,15Z,18Z)-Tetracosahexaenoyl-CoA. (6Z,9Z,12Z,15Z,18Z)-Tetracosapentaenoyl-CoA + Oxygen <=> (2E,6Z,9Z,12Z,15Z,18Z)-Tetracosahexaenoyl-CoA + Hydrogen peroxide (R07950, EC 1.3.3.6). Catalysed by acyl-CoA oxidase: J4H86_08340.
* Hexadecanoic acid => Palmitoyl-CoA. ATP + Hexadecanoic acid + CoA <=> AMP + Palmitoyl-CoA + Diphosphate (R01280, EC 6.2.1.3). Catalysed by long-chain-fatty-acid---CoA ligase: J4H86_05460.
* Hexadecanoyl-[acp] => 3-Oxostearoyl-[acp]. Hexadecanoyl-[acp] + Malonyl-[acyl-carrier protein] <=> 3-Oxostearoyl-[acp] + Acyl-carrier protein + CO2 (R07762, EC 2.3.1.179). Catalysed by 3-oxoacyl-[acyl-carrier-protein] synthase II: J4H86_24200, fabF.
* 3-Oxostearoyl-[acp] => (3R)-3-Hydroxyoctadecanoyl-[acyl-carrier protein]. 3-Oxostearoyl-[acp] + NADPH + H+ <=> (3R)-3-Hydroxyoctadecanoyl-[acyl-carrier protein] + NADP+ (R07763, EC 1.1.1.100). Catalysed by 3-oxoacyl-[acyl-carrier protein] reductase: fabG, J4H86_02645, J4H86_04850, J4H86_13475, J4H86_22165.
* Links Stearoyl-CoA and Oleoyl-CoA. Stearoyl-CoA + 2 Ferrocytochrome b5 + Oxygen + 2 H+ <=> Oleoyl-CoA + 2 Ferricytochrome b5 + 2 H2O (R02222, EC 1.14.19.1). Catalysed by stearoyl-CoA desaturase (Delta-9 desaturase): J4H86_14850, J4H86_21735.

## Modules complete in this genome
* beta-Oxidation, acyl-CoA synthesis (M00086)
